AGORA2 Salmonella enterica subsp enterica serovar Agona str 50 E 08: Inositol phosphate metabolism
Organism: Salmonella enterica subsp enterica serovar Agona str 50 E 08
17 reactions and 21 genes.

1. 1-Phosphatidyl-1D-Myo-Inositol-3, 4-Bisphosphate 4-Phosphohydrolase, EC 3.1.3.66
   H2O + 1-phosphatidyl-1D-myo-inositol 3,4-bisphosphate(5-) -> 1-phosphatidyl-1D-myo-inositol 3-phosphate(3-) + phosphate  (cytosol)
   Genes: SA50_RS15340

2. Phosphatidylinositol-3, 4, 5-Trisphosphate 3-Phosphatase, EC 3.1.3.67
   H2O + 1-phosphatidyl-1D-myo-inositol 3,4-bisphosphate(5-) -> 1-phosphatidyl-1D-myo-inositol 4-phosphate(3-) + phosphate  (cytosol)
   Genes: WP_000106854.1

3. ATP:1-phosphatidyl-1D-myo-inositol-4-phosphate 5-phosphotransferase
   ATP + 1-phosphatidyl-1D-myo-inositol 4-phosphate(3-) <-> ADP + H+ + phosphatidylinositol 4,5-bisphosphate  (cytosol)
   Genes: WP_000983569.1 or WP_000818621.1

4. Phosphatidylinositol-3,4,5-trisphosphate 3-phosphohydrolase
   H2O + 1-phosphatidyl-1D-myo-inositol 3,4,5-trisphosphate(7-) <-> phosphatidylinositol 4,5-bisphosphate + phosphate  (cytosol)
   Genes: WP_000948795.1

5. Inositol-1, 3-Bisphosphate 3-Phosphatase, EC 3.1.3.64
   H2O + 1D-myo-Inositol 1,3-bisphosphate -> 1D-myo-inositol 1-phosphate(2-) + phosphate  (cytosol)
   Genes: WP_000106854.1

6. Myo-Inositol 1-Phosphatase, EC 3.1.3.25
   H2O + 1D-myo-inositol 1-phosphate(2-) -> myo-inositol + phosphate  (cytosol)
   Genes: SA50_RS26060

7. inositol 2 dehydrogenase, EC 1.1.1.18
   myo-inositol + NAD+ -> 2-Inosose + H+ + NADH  (cytosol)
   Genes: WP_000172704.1 or WP_000736098.1

8. 2-Inosose dehydratase, EC 4.2.1.44
   2-Inosose -> D-2,3-Diketo 4-deoxy-epi-inositol + H2O  (cytosol)
   Genes: SA50_RS15445

9. D-2,3-Diketo 4-deoxy-epi-inositol dehydratase, EC 3.7.1
   D-2,3-Diketo 4-deoxy-epi-inositol + H2O -> 2-deoxy-5-keto-D-gluconic acid + H+  (cytosol)
   Genes: SA50_RS15475

10. 5-deoxy-glucuronate isomerase (EC 5.3.1.-), EC 5.3.1.30
   5-Deoxy glucuronic acid <-> 2-deoxy-5-keto-D-gluconic acid  (cytosol)
   Genes: WP_000002010.1 or SA50_RS15430

11. 2-Deoxy-5-Keto-D-gluconate kinase, EC 2.7.1.92
   ATP + 2-deoxy-5-keto-D-gluconic acid -> ADP + 6-phosphonato-5-dehydro-2-deoxy-D-gluconate(3-) + H+  (cytosol)
   Genes: SA50_RS15470 and (SA50_RS15430 or WP_000002010.1)

12. D-2,3-Dikety 4-deoxy-epi-inisitol dehydratase, EC 3.7.1.22
   D-2,3-Diketo 4-deoxy-epi-inositol + H2O -> 5-Deoxy glucuronic acid + H+  (cytosol)
   Genes: SA50_RS15475 or (SA50_RS19125 or WP_001098923.1)

13. Inositol-1, 4, 5-Trisphosphate 3-Kinase
   ATP + 1D-myo-inositol 1,4,5-trisphosphate(6-) -> ADP + H+ + 1D-myo-inositol 1,3,4,5-tetrakisphosphate(8-)  (cytosol)
   Genes: WP_000561696.1 or SA50_RS22320

14. Inositol-3, 4-Bisphosphate 4-Phosphatase, EC 3.1.3.66
   H2O + 1D-myo-Inositol 3,4-bisphosphate -> 1D-myo-inositol 3-phosphate(2-) + phosphate  (cytosol)
   Genes: SA50_RS15340

15. Myo-Inositol 3-Phosphatase, EC 3.1.3.25
   H2O + 1D-myo-inositol 3-phosphate(2-) -> myo-inositol + phosphate  (cytosol)
   Genes: SA50_RS26060

16. Myo-Inositol 4-Phosphatase, EC 3.1.3.25
   H2O + 1D-myo-inositol 4-phosphate(2-) -> myo-inositol + phosphate  (cytosol)
   Genes: SA50_RS26060

17. myo-Inositol-hexakisphosphate 6-phosphohydrolase
   H2O + myo-inositol hexakisphosphate(12-) <-> myo-inositol 1,3,4,5,6-pentakisphosphate(10-) + phosphate  (cytosol)
   Genes: SA50_RS26530 or WP_001132983.1 or SA50_RS29985 or SA50_RS25755